Fatty acid biosynthesis in Escherichia coli (strain ATCC 33849 / DSM 4235 / NCIB 12045 / K12 / DH1)
Subsystem of Path2Models BMID000000142406, a genome-scale metabolic model of Escherichia coli (strain ATCC 33849 / DSM 4235 / NCIB 12045 / K12 / DH1). It holds 43 reactions and 12 genes.
The model assigns no subsystems; reactions are grouped by the KEGG pathway of their KEGG reaction, so a group may be only a fragment of its pathway. Arrows are two-way because the pipeline did not curate directions.

- H(+) + NADH(2-) + (2E)-Octadecenoyl-[acp] <-> Octadecanoyl-[acyl-carrier protein] + NAD(+) in the intracellular. R07765 (EC 1.3.1.93), encoded by EcDH1_2358.
- H(+) + NADH(2-) + trans-Hexadec-2-enoyl-[acp] <-> NAD(+) + palmitoyl-[acyl-carrier protein] in the intracellular. Hexadecanoyl-[acyl-carrier protein]:malonyl-CoA C-acyltransferase(decarboxylating, oxoacyl- and enoyl-reducing) (EC 1.3.1.9, 2.3.1.86), encoded by EcDH1_2358.
- CO(2) + 3-Oxostearoyl-[acp] + holo-[acyl-carrier protein] <-> carboxyacetyl-[acyl-carrier protein] + palmitoyl-[acyl-carrier protein] in the intracellular. R07762 (EC 2.3.1.179, 2.3.1.199, 2.3.1.41), encoded by EcDH1_2552 or EcDH1_1333.
- H(+) + trans-Hexadec-2-enoyl-[acp] + NADPH <-> NADP(+) + palmitoyl-[acyl-carrier protein] in the intracellular. Hexadecanoyl-[acyl-carrier protein:malonyl-CoA C-acyltransferase(decarboxylating, oxoacyl- and enoyl-reducing and thioester-hydrolysing) (EC 1.3.1.10, 2.3.1.85), encoded by EcDH1_2358.
- H(+) + 3-Oxostearoyl-[acp] + NADPH <-> 3-Hydroxyoctadecanoyl-[acp] + NADP(+) in the intracellular. R07763 (EC 1.1.1.100), encoded by EcDH1_2554.
- H(+) + 3-oxopalmitoyl-[acyl-carrier protein] + NADPH <-> (3R)-3-Hydroxypalmitoyl-[acyl-carrier protein] + NADP(+) in the intracellular. (3R)-3-Hydroxypalmitoyl-[acyl-carrier-protein]:NADP+ oxidoreductase (EC 1.1.1.100, 2.3.1.85, 2.3.1.86), encoded by EcDH1_2554.
- H2O + trans-Hexadec-2-enoyl-[acp] <-> (3R)-3-Hydroxypalmitoyl-[acyl-carrier protein] in the intracellular. (3R)-3-Hydroxypalmitoyl-[acyl-carrier-protein] hydro-lyase (EC 2.3.1.85, 2.3.1.86, 4.2.1.59, 4.2.1.61), encoded by EcDH1_2689.
- H(+) + 3-Oxotetradecanoyl-[acp] + NADPH <-> (3R)-3-Hydroxytetradecanoyl-[acyl-carrier protein] + NADP(+) in the intracellular. (3R)-3-Hydroxytetradecanoyl-[acyl-carrier-protein]:NADP+ oxidoreductase (EC 1.1.1.100, 2.3.1.85, 2.3.1.86), encoded by EcDH1_2554.
- H2O + trans-Tetradec-2-enoyl-[acp] <-> (3R)-3-Hydroxytetradecanoyl-[acyl-carrier protein] in the intracellular. (3R)-3-Hydroxypalmitoyl-[acyl-carrier-protein] hydro-lyase (EC 2.3.1.85, 2.3.1.86, 4.2.1.59, 4.2.1.61), encoded by EcDH1_2689.
- H(+) + 3-Oxododecanoyl-[acp] + NADPH <-> (R)-3-Hydroxydodecanoyl-[acp] + NADP(+) in the intracellular. (3R)-3-Hydroxydodecanoyl-[acyl-carrier-protein]:NADP+ oxidoreductase (EC 1.1.1.100, 2.3.1.85, 2.3.1.86), encoded by EcDH1_2554.
- H2O + trans-Dodec-2-enoyl-[acp] <-> (R)-3-Hydroxydodecanoyl-[acp] in the intracellular. (3R)-3-Hydroxybutanoyl-[acyl-carrier-protein] hydro-lyase (EC 2.3.1.85, 2.3.1.86, 4.2.1.58, 4.2.1.59, 4.2.1.60, 4.2.1.61), encoded by EcDH1_2689.
- H(+) + 3-Oxodecanoyl-[acp] + NADPH <-> (3R)-3-Hydroxydecanoyl-[acyl-carrier protein] + NADP(+) in the intracellular. (3R)-3-Hydroxydecanoyl-[acyl-carrier-protein]:NADP+ oxidoreductase (EC 1.1.1.100, 2.3.1.85, 2.3.1.86), encoded by EcDH1_2554.
- H2O + trans-Dec-2-enoyl-[acp] <-> (3R)-3-Hydroxydecanoyl-[acyl-carrier protein] in the intracellular. (3R)-3-Hydroxybutanoyl-[acyl-carrier-protein] hydro-lyase (EC 2.3.1.85, 2.3.1.86, 4.2.1.58, 4.2.1.59, 4.2.1.60, 4.2.1.61), encoded by EcDH1_2689.
- H(+) + 3-Oxooctanoyl-[acp] + NADPH <-> (3R)-3-Hydroxyoctanoyl-[acyl-carrier protein] + NADP(+) in the intracellular. (3R)-3-Hydroxyoctanoyl-[acyl-carrier-protein]:NADP+ oxidoreductase (EC 1.1.1.100, 2.3.1.85, 2.3.1.86), encoded by EcDH1_2554.
- H2O + trans-Oct-2-enoyl-[acp] <-> (3R)-3-Hydroxyoctanoyl-[acyl-carrier protein] in the intracellular. (3R)-3-Hydroxybutanoyl-[acyl-carrier-protein] hydro-lyase (EC 2.3.1.85, 2.3.1.86, 4.2.1.58, 4.2.1.59, 4.2.1.61), encoded by EcDH1_2689.
- H(+) + 3-Oxohexanoyl-[acp] + NADPH <-> (R)-3-Hydroxyhexanoyl-[acp] + NADP(+) in the intracellular. (3R)-3-Hydroxyhexanoyl-[acyl-carrier-protein]:NADP+ oxidoreductase (EC 1.1.1.100, 2.3.1.85, 2.3.1.86), encoded by EcDH1_2554.
- H2O + trans-Hex-2-enoyl-[acp] <-> (R)-3-Hydroxyhexanoyl-[acp] in the intracellular. (3R)-3-Hydroxybutanoyl-[acyl-carrier-protein] hydro-lyase (EC 2.3.1.85, 2.3.1.86, 4.2.1.58, 4.2.1.59), encoded by EcDH1_2689.
- H(+) + acetoacetyl-[acyl-carrier protein] + NADPH <-> NADP(+) + (3R)-3-Hydroxybutanoyl-[acyl-carrier protein] in the intracellular. (3R)-3-Hydroxybutanoyl-[acyl-carrier protein]:NADP+ oxidoreductase (EC 1.1.1.100, 2.3.1.85, 2.3.1.86), encoded by EcDH1_2554.
- H2O + But-2-enoyl-[acyl-carrier protein] <-> (3R)-3-Hydroxybutanoyl-[acyl-carrier protein] in the intracellular. (3R)-3-Hydroxybutanoyl-[acyl-carrier-protein] hydro-lyase (EC 4.2.1.58, 4.2.1.59), encoded by EcDH1_2689.
- H(+) + trans-Tetradec-2-enoyl-[acp] + NADPH <-> NADP(+) + myristoyl-[acyl-carrier protein] in the intracellular. Tetradecanoyl-[acyl-carrier protein]:malonyl-CoA C-acyltransferase(decarboxylating, oxoacyl- and enoyl-reducing and thioester-hydrolysing) (EC 1.3.1.10, 2.3.1.85), encoded by EcDH1_2358.
- CO(2) + 3-oxopalmitoyl-[acyl-carrier protein] + holo-[acyl-carrier protein] <-> carboxyacetyl-[acyl-carrier protein] + myristoyl-[acyl-carrier protein] in the intracellular. Tetradecanoyl-[acyl-carrier protein]:malonyl-[acyl-carrier-protein] C-acyltransferase (decarboxylating) (EC 2.3.1.179, 2.3.1.180, 2.3.1.41, 2.3.1.85, 2.3.1.86), encoded by EcDH1_2552 or EcDH1_1333.
- acetyl-[acyl-carrier protein] + carboxyacetyl-[acyl-carrier protein] <-> acetoacetyl-[acyl-carrier protein] + CO(2) + holo-[acyl-carrier protein] in the intracellular. Acyl-[acyl-carrier-protein]:malonyl-[acyl-carrier-protein] C-acyltransferase (decarboxylating) (EC 2.3.1.179, 2.3.1.180, 2.3.1.41, 2.3.1.85, 2.3.1.86), encoded by EcDH1_2556 or EcDH1_1333 or EcDH1_2552.
- CoA + acetyl-[acyl-carrier protein] <-> acetyl-CoA(4-) + holo-[acyl-carrier protein] in the intracellular. acetyl-CoA:[acyl-carrier-protein] S-acetyltransferase (EC 2.3.1.179, 2.3.1.180, 2.3.1.38, 2.3.1.41, 2.3.1.85, 2.3.1.86), encoded by EcDH1_2556.
- CO(2) + 3-Oxotetradecanoyl-[acp] + holo-[acyl-carrier protein] <-> carboxyacetyl-[acyl-carrier protein] + a dodecanoyl-[acp] in the intracellular. dodecanoyl-[acyl-carrier-protein]:malonyl-[acyl-carrier-protein] C-acyltransferase (decarboxylating) (EC 2.3.1.179, 2.3.1.180, 2.3.1.41, 2.3.1.85, 2.3.1.86), encoded by EcDH1_2552 or EcDH1_1333.
- H(+) + NADH(2-) + trans-Dodec-2-enoyl-[acp] <-> a dodecanoyl-[acp] + NAD(+) in the intracellular. Dodecanoyl-[acyl-carrier protein]:malonyl-CoA C-acyltransferase(decarboxylating, oxoacyl- and enoyl-reducing) (EC 1.3.1.9, 2.3.1.86), encoded by EcDH1_2358.
- H(+) + trans-Dodec-2-enoyl-[acp] + NADPH <-> NADP(+) + a dodecanoyl-[acp] in the intracellular. Dodecanoyl-[acyl-carrier protein]: malonyl-CoA C-acyltransferase(decarboxylating, oxoacyl- and enoyl-reducing and thioester-hydrolysing) (EC 1.3.1.10, 2.3.1.85), encoded by EcDH1_2358.
- H2O + a dodecanoyl-[acp] <-> H(+) + laurate + holo-[acyl-carrier protein] in the intracellular. Dodecanoyl-[acyl-carrier-protein] hydrolase (EC 3.1.2.14, 3.1.2.21), no gene assigned.
- CO(2) + 3-Oxododecanoyl-[acp] + holo-[acyl-carrier protein] <-> decanoyl-[acyl-carrier protein] + carboxyacetyl-[acyl-carrier protein] in the intracellular. Decanoyl-[acyl-carrier protein]:malonyl-[acyl-carrier-protein] C-acyltransferase (decarboxylating) (EC 2.3.1.179, 2.3.1.180, 2.3.1.41, 2.3.1.85, 2.3.1.86), encoded by EcDH1_2552 or EcDH1_1333.
- H(+) + NADH(2-) + trans-Dec-2-enoyl-[acp] <-> decanoyl-[acyl-carrier protein] + NAD(+) in the intracellular. Decanoyl-[acyl-carrier protein]:malonyl-CoA C-acyltransferase(decarboxylating, oxoacyl- and enoyl-reducing) (EC 1.3.1.9, 2.3.1.86), encoded by EcDH1_2358.
- H(+) + trans-Dec-2-enoyl-[acp] + NADPH <-> decanoyl-[acyl-carrier protein] + NADP(+) in the intracellular. Decanoyl-[acyl-carrier protein]:malonyl-CoA C-acyltransferase(decarboxylating, oxoacyl- and enoyl-reducing and thioester-hydrolysing) (EC 1.3.1.10, 2.3.1.85), encoded by EcDH1_2358.
- H(+) + trans-Oct-2-enoyl-[acp] + NADPH <-> NADP(+) + octanoyl-[acyl-carrier protein] in the intracellular. Octanoyl-[acyl-carrier protein]:malonyl-CoA C-acyltransferase(decarboxylating, oxoacyl- and enoyl-reducing and thioester-hydrolysing) (EC 1.3.1.10, 2.3.1.85), encoded by EcDH1_2358.
- H(+) + trans-Hex-2-enoyl-[acp] + NADPH <-> Hexanoyl-[acp] + NADP(+) in the intracellular. Hexanoyl-[acyl-carrier protein]:oxoacyl- and enoyl-reducing and thioester-hydrolysing) (EC 1.3.1.10, 2.3.1.85), encoded by EcDH1_2358.
- CO(2) + 3-Oxooctanoyl-[acp] + holo-[acyl-carrier protein] <-> carboxyacetyl-[acyl-carrier protein] + Hexanoyl-[acp] in the intracellular. hexanoyl-[acyl-carrier protein]:malonyl-[acyl-carrier-protein] C-acyltransferase (decarboxylating) (EC 2.3.1.179, 2.3.1.180, 2.3.1.41, 2.3.1.85, 2.3.1.86), encoded by EcDH1_2552 or EcDH1_1333.
- H(+) + NADH(2-) + trans-Hex-2-enoyl-[acp] <-> Hexanoyl-[acp] + NAD(+) in the intracellular. Hexanoyl-[acyl-carrier protein]:malonyl-CoA C-acyltransferase(decarboxylating, oxoacyl- and enoyl-reducing) (EC 1.3.1.9, 2.3.1.86), encoded by EcDH1_2358.
- H(+) + NADH(2-) + trans-Tetradec-2-enoyl-[acp] <-> myristoyl-[acyl-carrier protein] + NAD(+) in the intracellular. Tetradecanoyl-[acyl-carrier protein]:malonyl-CoA C-acyltransferase(decarboxylating, oxoacyl- and enoyl-reducing) (EC 1.3.1.9, 2.3.1.86), encoded by EcDH1_2358.
- H(+) + NADH(2-) + trans-Oct-2-enoyl-[acp] <-> NAD(+) + octanoyl-[acyl-carrier protein] in the intracellular. Octanoyl-[acyl-carrier protein]:malonyl-CoA C-acyltransferase(decarboxylating, oxoacyl- and enoyl-reducing) (EC 1.3.1.9, 2.3.1.86), encoded by EcDH1_2358.
- H(+) + NADH(2-) + But-2-enoyl-[acyl-carrier protein] <-> Butyryl-[acp] + NAD(+) in the intracellular. Butyryl-[acyl-carrier protein]:malonyl-CoA C-acyltransferase(decarboxylating, oxoacyl- and enoyl-reducing) (EC 1.3.1.9, 2.3.1.86), encoded by EcDH1_2358.
- CO(2) + 3-Oxohexanoyl-[acp] + holo-[acyl-carrier protein] <-> carboxyacetyl-[acyl-carrier protein] + Butyryl-[acp] in the intracellular. butyryl-[acyl-carrier protein]:malonyl-[acyl-carrier-protein] C-acyltransferase (decarboxylating) (EC 2.3.1.179, 2.3.1.180, 2.3.1.41, 2.3.1.85, 2.3.1.86), encoded by EcDH1_2552 or EcDH1_1333.
- H(+) + But-2-enoyl-[acyl-carrier protein] + NADPH <-> Butyryl-[acp] + NADP(+) in the intracellular. Butyryl-[acyl-carrier protein]:malonyl-CoA C-acyltransferase(decarboxylating, oxoacyl- and enoyl-reducing and thioester-hydrolysing) (EC 1.3.1.10), encoded by EcDH1_2358.
- CO(2) + 3-Oxodecanoyl-[acp] + holo-[acyl-carrier protein] <-> carboxyacetyl-[acyl-carrier protein] + octanoyl-[acyl-carrier protein] in the intracellular. Octanoyl-[acyl-carrier protein]:malonyl-[acyl-carrier-protein] C-acyltransferase (decarboxylating) (EC 2.3.1.179, 2.3.1.180, 2.3.1.41, 2.3.1.85, 2.3.1.86), encoded by EcDH1_2552 or EcDH1_1333.
- CoA + carboxyacetyl-[acyl-carrier protein] <-> malonyl-CoA(5-) + holo-[acyl-carrier protein] in the intracellular. Malonyl-CoA:[acyl-carrier-protein] S-malonyltransferase (EC 2.3.1.0, 2.3.1.39, 2.3.1.85, 2.3.1.86), encoded by EcDH1_2555.
- H(+) + malonyl-CoA(5-) + ADP + phosphate <-> acetyl-CoA(4-) + ATP + bicarbonate in the intracellular. Acetyl-CoA:carbon-dioxide ligase (ADP-forming) (EC 6.4.1.2), encoded by EcDH1_0450 or EcDH1_0451 or EcDH1_1340 or EcDH1_3418.
- diphosphate(3-) + AMP + palmitoyl-CoA <-> palmitate + CoA + ATP in the intracellular. Palmitate:CoA ligase (AMP-forming) (EC 6.2.1.12, 6.2.1.3), encoded by EcDH1_1838.